Reactions with no subsystem in an organism or community that the file does not name (part 4 of 4)
Subsystem of iAM957_Regulated_two-cell_model (extrevaro/CYANICA), a genome-scale metabolic model of an organism or community that the file does not name. It holds 369 reactions.

216. Heterocyst_PAPA181
   Heterocyst_h2o + Heterocyst_pa181 -> Heterocyst_pi + Heterocyst_12dgr181  (cytosol)

217. Heterocyst_PAPA182(9:12)
   Heterocyst_h2o + Heterocyst_pa182:9:12 -> Heterocyst_pi + Heterocyst_12dgr182:9:12  (cytosol)

218. Heterocyst_PAPA183(9:12:15)
   Heterocyst_h2o + Heterocyst_pa183:9:12:15 -> Heterocyst_pi + Heterocyst_12dgr183:9:12:15  (cytosol)

219. Heterocyst_PC6AS
   Heterocyst_h2o + Heterocyst_amet + Heterocyst_pre5 -> Heterocyst_h + Heterocyst_ac + Heterocyst_ahcys + Heterocyst_pre6a  (cytosol)

220. Heterocyst_PGPP160
   Heterocyst_h2o + Heterocyst_pgp160 -> Heterocyst_pi + Heterocyst_pg160  (cytosol)

221. Heterocyst_PGPP161
   Heterocyst_h2o + Heterocyst_pgp161 -> Heterocyst_pi + Heterocyst_pg161  (cytosol)

222. Heterocyst_PGPP180
   Heterocyst_h2o + Heterocyst_pgp180 -> Heterocyst_pi + Heterocyst_pg180  (cytosol)

223. Heterocyst_PGPP181
   Heterocyst_h2o + Heterocyst_pgp181 -> Heterocyst_pi + Heterocyst_pg181  (cytosol)

224. Heterocyst_PGPP182(9:12)
   Heterocyst_h2o + Heterocyst_pgp182:9:12 -> Heterocyst_pi + Heterocyst_pg182:9:12  (cytosol)

225. Heterocyst_PGPP183(9:12:15)
   Heterocyst_h2o + Heterocyst_pgp183:9:12:15 -> Heterocyst_pi + Heterocyst_pg183:9:12:15  (cytosol)

226. Heterocyst_PMDPHT
   Heterocyst_h2o + Heterocyst_5aprbu -> Heterocyst_pi + Heterocyst_4r5au  (cytosol)

227. Heterocyst_USHD
   Heterocyst_h2o + Heterocyst_u23ga -> 2 Heterocyst_h + Heterocyst_ump + Heterocyst_lipidX  (cytosol)

228. Heterocyst_NADTRHD
   Heterocyst_nad + Heterocyst_nadph -> Heterocyst_nadh + Heterocyst_nadp  (cytosol)

229. Glutamine H->V Transport
   Heterocyst_gln-L -> Vegetative_gln-L  (cytosol)

230. Vegetative_CTPS2
   Vegetative_atp [cytosol] + Vegetative_h2o [cytosol] + Vegetative_utp [cytosol] + Vegetative_gln-L [cytosol] -> Vegetative_adp [cytosol] + 2 Vegetative_h [cytosol] + Vegetative_pi [cytosol] + Vegetative_ctp [cytosol] + Vegetative_glu-L [cytosol] + Vegetative_Av_2267

231. Vegetative_H2ASE2_f
   Vegetative_h [cytosol] + Vegetative_nadph [cytosol] -> Vegetative_nadp [cytosol] + Vegetative_h2 [cytosol] + Vegetative_Av_4653 + Vegetative_Av_4654 + Vegetative_Av_4657 + Vegetative_Av_4659 + Vegetative_Av_4661

232. Vegetative_ADMDC
   Vegetative_h + Vegetative_amet -> Vegetative_co2 + Vegetative_ametam  (cytosol)

233. Vegetative_SPMS
   Vegetative_ptrc + Vegetative_ametam -> Vegetative_h + Vegetative_5mta + Vegetative_spmd  (cytosol)

234. Vegetative_MTAP
   Vegetative_pi + Vegetative_5mta -> Vegetative_ade + Vegetative_5mdr1p  (cytosol)

235. Vegetative_DSCLCOCH_b
   2 Vegetative_h + Vegetative_codscl2 -> Vegetative_dscl + Vegetative_cobalt2  (cytosol)

236. Vegetative_COCHL
   Vegetative_atp [cytosol] + Vegetative_h2o [cytosol] + Vegetative_hgbam [cytosol] + Vegetative_cobalt2 [cytosol] -> Vegetative_adp [cytosol] + 2 Vegetative_h [cytosol] + Vegetative_pi [cytosol] + Vegetative_co2dam [cytosol] + Vegetative_Av_1167

237. Vegetative_CYRDAR
   Vegetative_nadh + 2 Vegetative_co2dam -> Vegetative_h + Vegetative_nad + 2 Vegetative_co1dam  (cytosol)

238. Vegetative_E4PD_b
   2 Vegetative_h + Vegetative_nadh + Vegetative_4per -> Vegetative_h2o + Vegetative_nad + Vegetative_e4p  (cytosol)

239. Vegetative_E4PD_f
   Vegetative_h2o + Vegetative_nad + Vegetative_e4p -> 2 Vegetative_h + Vegetative_nadh + Vegetative_4per  (cytosol)

240. Vegetative_PERD_f
   Vegetative_nad + Vegetative_4per -> Vegetative_h + Vegetative_nadh + Vegetative_ohpb  (cytosol)

241. Vegetative_GLXCL
   Vegetative_h + 2 Vegetative_glx -> Vegetative_co2 + Vegetative_2h3oppan  (cytosol)

242. Vegetative_HMST_f
   Vegetative_h + Vegetative_hgentis + Vegetative_spp -> Vegetative_co2 + Vegetative_ppi + Vegetative_msbq  (cytosol)

243. Vegetative_OMCDC
   Vegetative_h + Vegetative_3c4mop -> Vegetative_co2 + Vegetative_4mop  (cytosol)

244. Vegetative_PC3BS
   2 Vegetative_h + Vegetative_nadh + Vegetative_o2 + Vegetative_pre3a -> Vegetative_h2o + Vegetative_nad + Vegetative_pre3b  (cytosol)

245. Vegetative_NAMNPP
   Vegetative_atp [cytosol] + Vegetative_h2o [cytosol] + Vegetative_prpp [cytosol] + Vegetative_nac [cytosol] -> Vegetative_adp [cytosol] + Vegetative_pi [cytosol] + Vegetative_ppi [cytosol] + Vegetative_nicrnt [cytosol] + Vegetative_Av_0414

246. Vegetative_COBNAD
   2 Vegetative_atp [cytosol] + 2 Vegetative_h2o [cytosol] + 2 Vegetative_gln-L [cytosol] + Vegetative_cobn [cytosol] -> 2 Vegetative_adp [cytosol] + 2 Vegetative_h [cytosol] + Vegetative_ppi [cytosol] + 2 Vegetative_glu-L [cytosol] + Vegetative_co2dam [cytosol] + Vegetative_Av_1768

247. Vegetative_PERD_b
   Vegetative_h + Vegetative_nadh + Vegetative_ohpb -> Vegetative_nad + Vegetative_4per  (cytosol)

248. Vegetative_GLYCL
   Vegetative_nad [cytosol] + Vegetative_thf [cytosol] + Vegetative_gly [cytosol] -> Vegetative_nadh [cytosol] + Vegetative_co2 [cytosol] + Vegetative_nh4 [cytosol] + Vegetative_mlthf [cytosol] + Vegetative_Av_3460 + Vegetative_Av_2761 + Vegetative_Av_2762

249. Vegetative_CCGS
   Vegetative_atp [cytosol] + Vegetative_nh4 [cytosol] + Vegetative_cdg [cytosol] -> Vegetative_adp [cytosol] + Vegetative_h [cytosol] + Vegetative_pi [cytosol] + Vegetative_h2o [cytosol] + Vegetative_preq0 [cytosol] + Vegetative_Av_2362

250. Vegetative_ADCYRS
   4 Vegetative_atp [cytosol] + 4 Vegetative_h2o [cytosol] + 4 Vegetative_gln-L [cytosol] + Vegetative_adcobdam [cytosol] -> 4 Vegetative_adp [cytosol] + 4 Vegetative_h [cytosol] + 4 Vegetative_pi [cytosol] + 4 Vegetative_glu-L [cytosol] + Vegetative_adcobhex [cytosol] + Vegetative_Av_0196

251. Vegetative_PHCHGS_f
   Vegetative_h + Vegetative_h2o + Vegetative_1p3h5c -> Vegetative_4hglusa  (cytosol)

252. Vegetative_PHCHGS_b
   Vegetative_4hglusa -> Vegetative_h + Vegetative_h2o + Vegetative_1p3h5c  (cytosol)

253. Vegetative_MPML_f
   Vegetative_atp [cytosol] + Vegetative_h2o [cytosol] + Vegetative_ppp9 [cytosol] + Vegetative_mg2 [cytosol] -> Vegetative_adp [cytosol] + 3 Vegetative_h [cytosol] + Vegetative_pi [cytosol] + Vegetative_mppp9 [cytosol] + Vegetative_Av_1940

254. Vegetative_MPML_f
   Vegetative_atp [cytosol] + Vegetative_h2o [cytosol] + Vegetative_ppp9 [cytosol] + Vegetative_mg2 [cytosol] -> Vegetative_adp [cytosol] + 3 Vegetative_h [cytosol] + Vegetative_pi [cytosol] + Vegetative_mppp9 [cytosol] + Vegetative_Av_3311 + Vegetative_Av_3084 + Vegetative_Av_1519

255. Vegetative_GLNTRAT
   Vegetative_atp [cytosol] + Vegetative_h2o [cytosol] + Vegetative_gln-L [cytosol] + Vegetative_glutrna(gln) [cytosol] -> Vegetative_adp [cytosol] + Vegetative_h [cytosol] + Vegetative_pi [cytosol] + Vegetative_glu-L [cytosol] + Vegetative_glntrna [cytosol] + Vegetative_Av_3747

256. Vegetative_GLNTRAT
   Vegetative_atp [cytosol] + Vegetative_h2o [cytosol] + Vegetative_gln-L [cytosol] + Vegetative_glutrna(gln) [cytosol] -> Vegetative_adp [cytosol] + Vegetative_h [cytosol] + Vegetative_pi [cytosol] + Vegetative_glu-L [cytosol] + Vegetative_glntrna [cytosol] + Vegetative_Av_3674 + Vegetative_Av_3952 + Vegetative_Av_3890

257. Vegetative_ASNTRAT
   Vegetative_atp [cytosol] + Vegetative_h2o [cytosol] + Vegetative_gln-L [cytosol] + Vegetative_asptrna(asp) [cytosol] -> Vegetative_adp [cytosol] + Vegetative_h [cytosol] + Vegetative_pi [cytosol] + Vegetative_glu-L [cytosol] + Vegetative_asntrna [cytosol] + Vegetative_Av_3747

258. Vegetative_ASNTRAT
   Vegetative_atp [cytosol] + Vegetative_h2o [cytosol] + Vegetative_gln-L [cytosol] + Vegetative_asptrna(asp) [cytosol] -> Vegetative_adp [cytosol] + Vegetative_h [cytosol] + Vegetative_pi [cytosol] + Vegetative_glu-L [cytosol] + Vegetative_asntrna [cytosol] + Vegetative_Av_3674 + Vegetative_Av_3952 + Vegetative_Av_3890

259. Vegetative_SULabcpp
   Vegetative_atp [cytosol] + Vegetative_h2o [cytosol] + Vegetative_so4 [periplasm] -> Vegetative_adp [cytosol] + Vegetative_h [cytosol] + Vegetative_pi [cytosol] + Vegetative_so4 [cytosol] + Vegetative_Av_4715 + Vegetative_Av_4713 + Vegetative_Av_4712 + Vegetative_Av_1495

260. Vegetative_Vabcpp
   Vegetative_atp [cytosol] + Vegetative_h2o [cytosol] + Vegetative_v [periplasm] -> Vegetative_adp [cytosol] + Vegetative_h [cytosol] + Vegetative_pi [cytosol] + Vegetative_v [cytosol] + Vegetative_Av_4040 + Vegetative_Av_4039 + Vegetative_Av_4038

261. Vegetative_TUNGSabcpp
   Vegetative_atp [cytosol] + Vegetative_h2o [cytosol] + Vegetative_tungs [periplasm] -> Vegetative_adp [cytosol] + Vegetative_h [cytosol] + Vegetative_pi [cytosol] + Vegetative_tungs [cytosol] + Vegetative_Av_4062 + Vegetative_Av_0243

262. Vegetative_NO3abcpp
   Vegetative_atp [cytosol] + Vegetative_h2o [cytosol] + Vegetative_no3 [periplasm] -> Vegetative_adp [cytosol] + Vegetative_h [cytosol] + Vegetative_pi [cytosol] + Vegetative_no3 [cytosol] + Vegetative_Av_4540 + Vegetative_Av_0874

263. Vegetative_NO3abcpp
   Vegetative_atp [cytosol] + Vegetative_h2o [cytosol] + Vegetative_no3 [periplasm] -> Vegetative_adp [cytosol] + Vegetative_h [cytosol] + Vegetative_pi [cytosol] + Vegetative_no3 [cytosol] + Vegetative_Av_4541 + Vegetative_Av_0876

264. Vegetative_NO3abcpp
   Vegetative_atp [cytosol] + Vegetative_h2o [cytosol] + Vegetative_no3 [periplasm] -> Vegetative_adp [cytosol] + Vegetative_h [cytosol] + Vegetative_pi [cytosol] + Vegetative_no3 [cytosol] + Vegetative_Av_4542 + Vegetative_Av_4543

265. Vegetative_BCT1
   Vegetative_atp [cytosol] + Vegetative_h2o [cytosol] + Vegetative_hco3 [periplasm] -> Vegetative_adp [cytosol] + Vegetative_h [cytosol] + Vegetative_pi [cytosol] + Vegetative_hco3 [cytosol] + Vegetative_Av_1027 + Vegetative_Av_1026 + Vegetative_Av_1025 + Vegetative_Av_1024

266. Vegetative_ETHSO3abcpp
   Vegetative_atp [cytosol] + Vegetative_h2o [cytosol] + Vegetative_ethso3 [periplasm] -> Vegetative_adp [cytosol] + Vegetative_h [cytosol] + Vegetative_pi [cytosol] + Vegetative_ethso3 [cytosol] + Vegetative_Av_5012 + Vegetative_Av_4138 + Vegetative_Av_4139

267. Vegetative_FDMO3
   Vegetative_o2 [cytosol] + Vegetative_ethso3 [cytosol] + Vegetative_fmnh2 [cytosol] -> Vegetative_h [cytosol] + Vegetative_h2o [cytosol] + Vegetative_acald [cytosol] + Vegetative_so3 [cytosol] + Vegetative_fmn [cytosol] + Vegetative_Av_0105

268. Vegetative_MOBDabcpp
   Vegetative_atp [cytosol] + Vegetative_h2o [cytosol] + Vegetative_mobd [periplasm] -> Vegetative_adp [cytosol] + Vegetative_h [cytosol] + Vegetative_pi [cytosol] + Vegetative_mobd [cytosol] + Vegetative_Av_4062 + Vegetative_Av_0243

269. Vegetative_SPMDabcpp
   Vegetative_atp [cytosol] + Vegetative_h2o [cytosol] + Vegetative_spmd [periplasm] -> Vegetative_adp [cytosol] + Vegetative_h [cytosol] + Vegetative_pi [cytosol] + Vegetative_spmd [cytosol] + Vegetative_Av_2303 + Vegetative_Av_2301 + Vegetative_Av_5055 + Vegetative_Av_2302

270. Vegetative_GLYBabcpp
   Vegetative_atp [cytosol] + Vegetative_h2o [cytosol] + Vegetative_glyb [periplasm] -> Vegetative_adp [cytosol] + Vegetative_h [cytosol] + Vegetative_pi [cytosol] + Vegetative_glyb [cytosol] + Vegetative_Av_2961 + Vegetative_Av_2960 + Vegetative_Av_2959

271. Vegetative_PPTabcpp
   Vegetative_atp [cytosol] + Vegetative_h2o [cytosol] + Vegetative_ppt [periplasm] -> Vegetative_adp [cytosol] + Vegetative_h [cytosol] + Vegetative_pi [cytosol] + Vegetative_ppt [cytosol] + Vegetative_Av_0178 + Vegetative_Av_0179 + Vegetative_Av_0177

272. Vegetative_PPTDH
   Vegetative_h2o + Vegetative_nad + Vegetative_ppt -> Vegetative_pi + Vegetative_nadh + Vegetative_h2  (cytosol)

273. Vegetative_HISabcpp
   Vegetative_atp [cytosol] + Vegetative_h2o [cytosol] + Vegetative_his-L [periplasm] -> Vegetative_adp [cytosol] + Vegetative_h [cytosol] + Vegetative_pi [cytosol] + Vegetative_his-L [cytosol] + Vegetative_Av_4793 + Vegetative_Av_3705 + Vegetative_Av_3008 + Vegetative_Av_3704 + Vegetative_Av_0988

274. Vegetative_ALAabcpp
   Vegetative_atp [cytosol] + Vegetative_h2o [cytosol] + Vegetative_ala-L [periplasm] -> Vegetative_adp [cytosol] + Vegetative_h [cytosol] + Vegetative_pi [cytosol] + Vegetative_ala-L [cytosol] + Vegetative_Av_4793 + Vegetative_Av_3705 + Vegetative_Av_3008 + Vegetative_Av_3704 + Vegetative_Av_0988

275. Vegetative_GLYabcpp
   Vegetative_atp [cytosol] + Vegetative_h2o [cytosol] + Vegetative_gly [periplasm] -> Vegetative_adp [cytosol] + Vegetative_h [cytosol] + Vegetative_pi [cytosol] + Vegetative_gly [cytosol] + Vegetative_Av_4793 + Vegetative_Av_3705 + Vegetative_Av_3008 + Vegetative_Av_3704 + Vegetative_Av_0988

276. Vegetative_GLNabcpp
   Vegetative_atp [cytosol] + Vegetative_h2o [cytosol] + Vegetative_gln-L [periplasm] -> Vegetative_adp [cytosol] + Vegetative_h [cytosol] + Vegetative_pi [cytosol] + Vegetative_gln-L [cytosol] + Vegetative_Av_4793 + Vegetative_Av_3705 + Vegetative_Av_3008 + Vegetative_Av_3704 + Vegetative_Av_0988

277. Vegetative_NADS2
   Vegetative_atp [cytosol] + Vegetative_h2o [cytosol] + Vegetative_gln-L [cytosol] + Vegetative_dnad [cytosol] -> Vegetative_h [cytosol] + Vegetative_nad [cytosol] + Vegetative_ppi [cytosol] + Vegetative_amp [cytosol] + Vegetative_glu-L [cytosol] + Vegetative_Av_0417

278. Vegetative_PDX5PS
   Vegetative_nad [cytosol] + Vegetative_dxyl5p [cytosol] + Vegetative_phthr [cytosol] -> Vegetative_h [cytosol] + Vegetative_pi [cytosol] + 2 Vegetative_h2o [cytosol] + Vegetative_nadh [cytosol] + Vegetative_co2 [cytosol] + Vegetative_pdx5p [cytosol] + Vegetative_Av_1918 + Vegetative_Av_2709

279. Vegetative_LEUabcpp
   Vegetative_atp [cytosol] + Vegetative_h2o [cytosol] + Vegetative_leu-L [periplasm] -> Vegetative_adp [cytosol] + Vegetative_h [cytosol] + Vegetative_pi [cytosol] + Vegetative_leu-L [cytosol] + Vegetative_Av_4793 + Vegetative_Av_3705 + Vegetative_Av_3008 + Vegetative_Av_3704 + Vegetative_Av_0988

280. Vegetative_PROabcpp
   Vegetative_atp [cytosol] + Vegetative_h2o [cytosol] + Vegetative_pro-L [periplasm] -> Vegetative_adp [cytosol] + Vegetative_h [cytosol] + Vegetative_pi [cytosol] + Vegetative_pro-L [cytosol] + Vegetative_Av_4793 + Vegetative_Av_3705 + Vegetative_Av_3008 + Vegetative_Av_3704 + Vegetative_Av_0988

281. Vegetative_SERabcpp
   Vegetative_atp [cytosol] + Vegetative_h2o [cytosol] + Vegetative_ser-L [periplasm] -> Vegetative_adp [cytosol] + Vegetative_h [cytosol] + Vegetative_pi [cytosol] + Vegetative_ser-L [cytosol] + Vegetative_Av_4793 + Vegetative_Av_3705 + Vegetative_Av_3008 + Vegetative_Av_3704 + Vegetative_Av_0988

282. Vegetative_GLUabcpp
   Vegetative_atp [cytosol] + Vegetative_h2o [cytosol] + Vegetative_glu-L [periplasm] -> Vegetative_adp [cytosol] + Vegetative_h [cytosol] + Vegetative_pi [cytosol] + Vegetative_glu-L [cytosol] + Vegetative_Av_0737 + Vegetative_Av_0738 + Vegetative_Av_0739 + Vegetative_Av_0740

283. Vegetative_ASPabcpp
   Vegetative_atp [cytosol] + Vegetative_h2o [cytosol] + Vegetative_asp-L [periplasm] -> Vegetative_adp [cytosol] + Vegetative_h [cytosol] + Vegetative_pi [cytosol] + Vegetative_asp-L [cytosol] + Vegetative_Av_0737 + Vegetative_Av_0738 + Vegetative_Av_0739 + Vegetative_Av_0740

284. Vegetative_CYPHYS
   2 Vegetative_atp [cytosol] + Vegetative_asp-L [cytosol] + Vegetative_arg-L [cytosol] + Vegetative_precyanphy [cytosol] -> 2 Vegetative_adp [cytosol] + 2 Vegetative_h [cytosol] + 2 Vegetative_pi [cytosol] + Vegetative_cyanphy [cytosol] + Vegetative_Av_0335

285. Vegetative_CYPHYS
   2 Vegetative_atp [cytosol] + Vegetative_asp-L [cytosol] + Vegetative_arg-L [cytosol] + Vegetative_precyanphy [cytosol] -> 2 Vegetative_adp [cytosol] + 2 Vegetative_h [cytosol] + 2 Vegetative_pi [cytosol] + Vegetative_cyanphy [cytosol] + Vegetative_Av_1814

286. Vegetative_ASNS1
   Vegetative_atp + Vegetative_h2o + Vegetative_gln-L + Vegetative_asp-L -> Vegetative_h + Vegetative_ppi + Vegetative_amp + Vegetative_glu-L + Vegetative_asn-L  (cytosol)

287. Vegetative_UREAabcpp
   Vegetative_atp [cytosol] + Vegetative_h2o [cytosol] + Vegetative_urea [periplasm] -> Vegetative_adp [cytosol] + Vegetative_h [cytosol] + Vegetative_pi [cytosol] + Vegetative_urea [cytosol] + Vegetative_Av_4361 + Vegetative_Av_4362 + Vegetative_Av_4363 + Vegetative_Av_4364 + Vegetative_Av_4365

288. Vegetative_COBALT2abcpp_ava
   Vegetative_atp [cytosol] + Vegetative_h2o [cytosol] + Vegetative_cobalt2 [periplasm] -> Vegetative_adp [cytosol] + Vegetative_h [cytosol] + Vegetative_pi [cytosol] + Vegetative_cobalt2 [cytosol] + Vegetative_Av_1758 + Vegetative_Av_1755

289. Vegetative_DSCLCOCH_f
   Vegetative_dscl + Vegetative_cobalt2 -> 2 Vegetative_h + Vegetative_codscl2  (cytosol)

290. Vegetative_COBALT2abcpp_ava
   Vegetative_atp [cytosol] + Vegetative_h2o [cytosol] + Vegetative_cobalt2 [periplasm] -> Vegetative_adp [cytosol] + Vegetative_h [cytosol] + Vegetative_pi [cytosol] + Vegetative_cobalt2 [cytosol] + Vegetative_Av_1759 + Vegetative_Av_1754

291. Vegetative_COBALT2abcpp_ava
   Vegetative_atp [cytosol] + Vegetative_h2o [cytosol] + Vegetative_cobalt2 [periplasm] -> Vegetative_adp [cytosol] + Vegetative_h [cytosol] + Vegetative_pi [cytosol] + Vegetative_cobalt2 [cytosol] + Vegetative_Av_1757 + Vegetative_Av_1753

292. Vegetative_NI2abcpp_ava
   Vegetative_atp [cytosol] + Vegetative_h2o [cytosol] + Vegetative_ni2 [periplasm] -> Vegetative_adp [cytosol] + Vegetative_h [cytosol] + Vegetative_pi [cytosol] + Vegetative_ni2 [cytosol] + Vegetative_Av_1758 + Vegetative_Av_1755

293. Vegetative_NI2abcpp_ava
   Vegetative_atp [cytosol] + Vegetative_h2o [cytosol] + Vegetative_ni2 [periplasm] -> Vegetative_adp [cytosol] + Vegetative_h [cytosol] + Vegetative_pi [cytosol] + Vegetative_ni2 [cytosol] + Vegetative_Av_1759 + Vegetative_Av_1754

294. Vegetative_NI2abcpp_ava
   Vegetative_atp [cytosol] + Vegetative_h2o [cytosol] + Vegetative_ni2 [periplasm] -> Vegetative_adp [cytosol] + Vegetative_h [cytosol] + Vegetative_pi [cytosol] + Vegetative_ni2 [cytosol] + Vegetative_Av_1757 + Vegetative_Av_1753

295. Vegetative_FRUt3_ava
   Vegetative_atp [cytosol] + Vegetative_h2o [cytosol] + Vegetative_fru [periplasm] -> Vegetative_adp [cytosol] + Vegetative_h [cytosol] + Vegetative_pi [cytosol] + Vegetative_fru [cytosol] + Vegetative_Av_2171 + Vegetative_Av_2172 + Vegetative_Av_2173

296. Vegetative_Kabcpp
   Vegetative_atp [cytosol] + Vegetative_h2o [cytosol] + Vegetative_k [periplasm] -> Vegetative_adp [cytosol] + Vegetative_h [cytosol] + Vegetative_pi [cytosol] + Vegetative_k [cytosol] + Vegetative_Av_B0204 + Vegetative_Av_1194

297. Vegetative_Kabcpp
   Vegetative_atp [cytosol] + Vegetative_h2o [cytosol] + Vegetative_k [periplasm] -> Vegetative_adp [cytosol] + Vegetative_h [cytosol] + Vegetative_pi [cytosol] + Vegetative_k [cytosol] + Vegetative_Av_B0206 + Vegetative_Av_1195

298. Vegetative_BTNabcpp
   Vegetative_atp [cytosol] + Vegetative_h2o [cytosol] + Vegetative_btn [periplasm] -> Vegetative_adp [cytosol] + Vegetative_h [cytosol] + Vegetative_pi [cytosol] + Vegetative_btn [cytosol] + Vegetative_Av_2476 + Vegetative_Av_2897 + Vegetative_Av_2514 + Vegetative_Av_4987

299. Vegetative_SUCRabcpp_f
   Vegetative_atp [cytosol] + Vegetative_h2o [cytosol] + Vegetative_sucr [periplasm] -> Vegetative_adp [cytosol] + Vegetative_h [cytosol] + Vegetative_pi [cytosol] + Vegetative_sucr [cytosol] + Vegetative_Av_2050 + Vegetative_Av_3042 + Vegetative_Av_0461 + Vegetative_Av_2532

300. Sucrose V->H Transport
   Vegetative_sucr -> Heterocyst_sucr  (cytosol)

301. Vegetative_5DOAN
   Vegetative_h2o + Vegetative_dad-5 -> Vegetative_ade + Vegetative_5drib  (cytosol)

302. Vegetative_GDL
   Vegetative_h2o + Vegetative_g15lac -> Vegetative_h + Vegetative_glcn  (cytosol)

303. Vegetative_HISTP
   Vegetative_h2o + Vegetative_hisp -> Vegetative_pi + Vegetative_histd  (cytosol)

304. Vegetative_PAPA160
   Vegetative_h2o + Vegetative_pa160 -> Vegetative_pi + Vegetative_12dgr160  (cytosol)

305. Vegetative_PAPA161
   Vegetative_h2o + Vegetative_pa161 -> Vegetative_pi + Vegetative_12dgr161  (cytosol)

306. Vegetative_PAPA180
   Vegetative_h2o + Vegetative_pa180 -> Vegetative_pi + Vegetative_12dgr180  (cytosol)

307. Vegetative_PAPA181
   Vegetative_h2o + Vegetative_pa181 -> Vegetative_pi + Vegetative_12dgr181  (cytosol)

308. Vegetative_PAPA182(9:12)
   Vegetative_h2o + Vegetative_pa182:9:12 -> Vegetative_pi + Vegetative_12dgr182:9:12  (cytosol)

309. Vegetative_PAPA183(9:12:15)
   Vegetative_h2o + Vegetative_pa183:9:12:15 -> Vegetative_pi + Vegetative_12dgr183:9:12:15  (cytosol)

310. Vegetative_PC6AS
   Vegetative_h2o + Vegetative_amet + Vegetative_pre5 -> Vegetative_h + Vegetative_ac + Vegetative_ahcys + Vegetative_pre6a  (cytosol)

311. Vegetative_PGPP160
   Vegetative_h2o + Vegetative_pgp160 -> Vegetative_pi + Vegetative_pg160  (cytosol)

312. Vegetative_PGPP161
   Vegetative_h2o + Vegetative_pgp161 -> Vegetative_pi + Vegetative_pg161  (cytosol)

313. Vegetative_PGPP180
   Vegetative_h2o + Vegetative_pgp180 -> Vegetative_pi + Vegetative_pg180  (cytosol)

314. Vegetative_PGPP181
   Vegetative_h2o + Vegetative_pgp181 -> Vegetative_pi + Vegetative_pg181  (cytosol)

315. Vegetative_PGPP182(9:12)
   Vegetative_h2o + Vegetative_pgp182:9:12 -> Vegetative_pi + Vegetative_pg182:9:12  (cytosol)

316. Vegetative_PGPP183(9:12:15)
   Vegetative_h2o + Vegetative_pgp183:9:12:15 -> Vegetative_pi + Vegetative_pg183:9:12:15  (cytosol)

317. Vegetative_PMDPHT
   Vegetative_h2o + Vegetative_5aprbu -> Vegetative_pi + Vegetative_4r5au  (cytosol)

318. Vegetative_USHD
   Vegetative_h2o + Vegetative_u23ga -> 2 Vegetative_h + Vegetative_ump + Vegetative_lipidX  (cytosol)

319. Vegetative_NADTRHD
   Vegetative_nad + Vegetative_nadph -> Vegetative_nadh + Vegetative_nadp  (cytosol)

320. Vegetative_FDMO3
   Vegetative_o2 [cytosol] + Vegetative_ethso3 [cytosol] + Vegetative_fmnh2 [cytosol] -> Vegetative_h [cytosol] + Vegetative_h2o [cytosol] + Vegetative_acald [cytosol] + Vegetative_so3 [cytosol] + Vegetative_fmn [cytosol] + Vegetative_Av_0106

321. Vegetative_FDMO3
   Vegetative_o2 [cytosol] + Vegetative_ethso3 [cytosol] + Vegetative_fmnh2 [cytosol] -> Vegetative_h [cytosol] + Vegetative_h2o [cytosol] + Vegetative_acald [cytosol] + Vegetative_so3 [cytosol] + Vegetative_fmn [cytosol] + Vegetative_Av_1266

322. Vegetative_FDMO3
   Vegetative_o2 [cytosol] + Vegetative_ethso3 [cytosol] + Vegetative_fmnh2 [cytosol] -> Vegetative_h [cytosol] + Vegetative_h2o [cytosol] + Vegetative_acald [cytosol] + Vegetative_so3 [cytosol] + Vegetative_fmn [cytosol] + Vegetative_Av_4142

323. Vegetative_FDMO3
   Vegetative_o2 [cytosol] + Vegetative_ethso3 [cytosol] + Vegetative_fmnh2 [cytosol] -> Vegetative_h [cytosol] + Vegetative_h2o [cytosol] + Vegetative_acald [cytosol] + Vegetative_so3 [cytosol] + Vegetative_fmn [cytosol] + Vegetative_Av_4330

324. Vegetative_FDMO3
   Vegetative_o2 [cytosol] + Vegetative_ethso3 [cytosol] + Vegetative_fmnh2 [cytosol] -> Vegetative_h [cytosol] + Vegetative_h2o [cytosol] + Vegetative_acald [cytosol] + Vegetative_so3 [cytosol] + Vegetative_fmn [cytosol] + Vegetative_Av_5016

325. Heterocyst_FDMO3
   Heterocyst_o2 [cytosol] + Heterocyst_ethso3 [cytosol] + Heterocyst_fmnh2 [cytosol] -> Heterocyst_h [cytosol] + Heterocyst_h2o [cytosol] + Heterocyst_acald [cytosol] + Heterocyst_so3 [cytosol] + Heterocyst_fmn [cytosol] + Heterocyst_Av_0106

326. Heterocyst_FDMO3
   Heterocyst_o2 [cytosol] + Heterocyst_ethso3 [cytosol] + Heterocyst_fmnh2 [cytosol] -> Heterocyst_h [cytosol] + Heterocyst_h2o [cytosol] + Heterocyst_acald [cytosol] + Heterocyst_so3 [cytosol] + Heterocyst_fmn [cytosol] + Heterocyst_Av_1266

327. Heterocyst_FDMO3
   Heterocyst_o2 [cytosol] + Heterocyst_ethso3 [cytosol] + Heterocyst_fmnh2 [cytosol] -> Heterocyst_h [cytosol] + Heterocyst_h2o [cytosol] + Heterocyst_acald [cytosol] + Heterocyst_so3 [cytosol] + Heterocyst_fmn [cytosol] + Heterocyst_Av_4142

328. Heterocyst_FDMO3
   Heterocyst_o2 [cytosol] + Heterocyst_ethso3 [cytosol] + Heterocyst_fmnh2 [cytosol] -> Heterocyst_h [cytosol] + Heterocyst_h2o [cytosol] + Heterocyst_acald [cytosol] + Heterocyst_so3 [cytosol] + Heterocyst_fmn [cytosol] + Heterocyst_Av_4330

329. Heterocyst_FDMO3
   Heterocyst_o2 [cytosol] + Heterocyst_ethso3 [cytosol] + Heterocyst_fmnh2 [cytosol] -> Heterocyst_h [cytosol] + Heterocyst_h2o [cytosol] + Heterocyst_acald [cytosol] + Heterocyst_so3 [cytosol] + Heterocyst_fmn [cytosol] + Heterocyst_Av_5016

330. Heterocyst_TYRL
   Heterocyst_nadph + Heterocyst_amet + Heterocyst_tyr-L -> Heterocyst_h + Heterocyst_nadp + Heterocyst_met-L + Heterocyst_dad-5 + Heterocyst_dhgly + Heterocyst_4crsol  (cytosol)

331. Heterocyst_DTMPK_f
   Heterocyst_atp + Heterocyst_dtmp -> Heterocyst_adp + Heterocyst_dtdp  (cytosol)

332. Heterocyst_DTMPK2_f
   Heterocyst_atp + Heterocyst_dump -> Heterocyst_adp + Heterocyst_dudp  (cytosol)

333. Vegetative_VALTA_f
   Vegetative_akg + Vegetative_val-L -> Vegetative_glu-L + Vegetative_3mob  (cytosol)

334. Vegetative_TYRL
   Vegetative_nadph + Vegetative_amet + Vegetative_tyr-L -> Vegetative_h + Vegetative_nadp + Vegetative_met-L + Vegetative_dad-5 + Vegetative_dhgly + Vegetative_4crsol  (cytosol)

335. Vegetative_DTMPK_f
   Vegetative_atp + Vegetative_dtmp -> Vegetative_adp + Vegetative_dtdp  (cytosol)

336. Vegetative_DTMPK2_f
   Vegetative_atp + Vegetative_dump -> Vegetative_adp + Vegetative_dudp  (cytosol)

337. Vegetative_UDCPDPS
   Vegetative_frdp + 8 Vegetative_ipdp -> 8 Vegetative_ppi + Vegetative_udcpdp  (cytosol)

338. Vegetative_ARBTNexs
   Vegetative_fe3 + Vegetative_arbtn -> Vegetative_arbtn-fe3  (extracellular space)

339. Vegetative_ARBTNR1
   Vegetative_fadh2 + 2 Vegetative_arbtn-fe3 -> 2 Vegetative_h + Vegetative_fad + 2 Vegetative_fe2 + 2 Vegetative_arbtn  (cytosol)

340. Vegetative_CITL
   Vegetative_cit -> Vegetative_ac + Vegetative_oaa  (cytosol)

341. Vegetative_CODSCL6BMT
   Vegetative_amet + Vegetative_codscl6b -> Vegetative_h + Vegetative_ahcys + Vegetative_codscl7  (cytosol)

342. Vegetative_CODSCL7MTDC
   Vegetative_amet + Vegetative_codscl7 -> Vegetative_co2 + Vegetative_ahcys + Vegetative_codscl8x  (cytosol)

343. Vegetative_G5SADs
   Vegetative_glu5sa -> Vegetative_h + Vegetative_h2o + Vegetative_1pyr5c  (cytosol)

344. Vegetative_MI1PS
   Vegetative_g6p -> Vegetative_mi1p-D  (cytosol)

345. Vegetative_PPPGO
   1.5 Vegetative_o2 + Vegetative_pppg9 -> 3 Vegetative_h2o + Vegetative_ppp9  (cytosol)

346. Vegetative_SPS
   Vegetative_f6p + Vegetative_udpg -> Vegetative_h + Vegetative_udp + Vegetative_suc6p  (cytosol)

347. Heterocyst_UDCPDPS
   Heterocyst_frdp + 8 Heterocyst_ipdp -> 8 Heterocyst_ppi + Heterocyst_udcpdp  (cytosol)

348. Heterocyst_UDCPDPS
   Heterocyst_frdp + 8 Heterocyst_ipdp -> 8 Heterocyst_ppi + Heterocyst_udcpdp  (cytosol)

349. Heterocyst_ARBTNexs
   Heterocyst_fe3 + Heterocyst_arbtn -> Heterocyst_arbtn-fe3  (extracellular space) Closed in the default model.

350. Heterocyst_ARBTNR1
   Heterocyst_fadh2 + 2 Heterocyst_arbtn-fe3 -> 2 Heterocyst_h + Heterocyst_fad + 2 Heterocyst_fe2 + 2 Heterocyst_arbtn  (cytosol) Closed in the default model.

351. Heterocyst_CITL
   Heterocyst_cit -> Heterocyst_ac + Heterocyst_oaa  (cytosol) Closed in the default model.

352. Heterocyst_CODSCL6BMT
   Heterocyst_amet + Heterocyst_codscl6b -> Heterocyst_h + Heterocyst_ahcys + Heterocyst_codscl7  (cytosol)

353. Heterocyst_CODSCL7MTDC
   Heterocyst_amet + Heterocyst_codscl7 -> Heterocyst_co2 + Heterocyst_ahcys + Heterocyst_codscl8x  (cytosol)

354. Heterocyst_G5SADs
   Heterocyst_glu5sa -> Heterocyst_h + Heterocyst_h2o + Heterocyst_1pyr5c  (cytosol)

355. Heterocyst_MI1PS
   Heterocyst_g6p -> Heterocyst_mi1p-D  (cytosol)

356. Heterocyst_PPPGO
   1.5 Heterocyst_o2 + Heterocyst_pppg9 -> 3 Heterocyst_h2o + Heterocyst_ppp9  (cytosol)

357. Heterocyst_SPS
   Heterocyst_f6p + Heterocyst_udpg -> Heterocyst_h + Heterocyst_udp + Heterocyst_suc6p  (cytosol)

358. Vegetative_UAGAAT_f
   Vegetative_uacgam + Vegetative_3hmrsACP -> Vegetative_ACP + Vegetative_u3aga  (cytosol)

359. Vegetative_UAGAAT_b
   Vegetative_ACP + Vegetative_u3aga -> Vegetative_uacgam + Vegetative_3hmrsACP  (cytosol)

360. Vegetative_ADSK
   Vegetative_atp + Vegetative_aps -> Vegetative_adp + Vegetative_h + Vegetative_paps  (cytosol)

361. Vegetative_T2DECAI_f
   Vegetative_tdec2eACP -> Vegetative_cdec3eACP  (cytosol)

362. Vegetative_T2DECAI_b
   Vegetative_cdec3eACP -> Vegetative_tdec2eACP  (cytosol)

363. Vegetative_THRPS
   Vegetative_atp + Vegetative_thr-L -> Vegetative_adp + Vegetative_h + Vegetative_thrp  (cytosol)

364. Heterocyst_UAGAAT_f
   Heterocyst_uacgam + Heterocyst_3hmrsACP -> Heterocyst_ACP + Heterocyst_u3aga  (cytosol)

365. Heterocyst_UAGAAT_b
   Heterocyst_ACP + Heterocyst_u3aga -> Heterocyst_uacgam + Heterocyst_3hmrsACP  (cytosol)

366. Heterocyst_ADSK
   Heterocyst_atp + Heterocyst_aps -> Heterocyst_adp + Heterocyst_h + Heterocyst_paps  (cytosol)

367. Heterocyst_T2DECAI_f
   Heterocyst_tdec2eACP -> Heterocyst_cdec3eACP  (cytosol)

368. Heterocyst_T2DECAI_b
   Heterocyst_cdec3eACP -> Heterocyst_tdec2eACP  (cytosol)

369. Heterocyst_THRPS
   Heterocyst_atp + Heterocyst_thr-L -> Heterocyst_adp + Heterocyst_h + Heterocyst_thrp  (cytosol)